SRR9220105.asm1 (Gibbons-Lab/2021_microbiome_course_data): Glycolysis / Gluconeogenesis
Organism: an organism or community that the file does not name
32 reactions and 63 genes.
The model file names no subsystems; reactions are grouped by the subsystem or pathway that their identifiers have in BiGG, VMH, KEGG or MetaCyc, so a group may be only a fragment of its pathway.

- H2O + Salicin 6-phosphate <-> 2-(Hydroxymethyl)phenol + D-Glucose 6-phosphate in the cytosol. 6-phospho-beta-glucosidase (EC 3.2.1.86), encoded by k141_420_3.
- D-Glucose 6-phosphate + H2O -> D-Glucose + Phosphate in the cytosol. Glucose-6-phosphate phosphatase (EC 3.1.3.58, 3.1.3.9), encoded by k141_335_23 or k141_401_90 or k141_5_281.
- Alpha D-glucose <-> D-Glucose in the cytosol. GalMr_2, no gene assigned.
- ATP + D-Glucose -> ADP + D-Glucose 6-phosphate + H+ in the cytosol. Hexokinase (D-glucose:ATP) (EC 2.7.1.1, 2.7.1.2), encoded by k141_128_8 or k141_401_464 or k141_401_9 or k141_420_327.
- D-Glucose 6-phosphate <-> D-Fructose 6-phosphate in the cytosol. Glucose-6-phosphate isomerase (EC 5.3.1.9), encoded by k141_276_260.
- D-Fructose 6-phosphate <-> Dihydroxyacetone + Glyceraldehyde 3-phosphate in the cytosol. Fructose 6-phosphate aldolase (EC 4.1.2), encoded by k141_414_24 or k141_5_278.
- D-Fructose 1,6-bisphosphate <-> Dihydroxyacetone phosphate + Glyceraldehyde 3-phosphate in the cytosol. Fructose-bisphosphate aldolase (EC 4.1.2.13), encoded by k141_128_7 or k141_278_70 or k141_420_249 or k141_420_26 or k141_420_365 or k141_5_143 or k141_5_144.
- Dihydroxyacetone phosphate <-> Glyceraldehyde 3-phosphate in the cytosol. Triose-phosphate isomerase (EC 5.3.1.1), encoded by k141_420_27 or k141_459_69.
- Glyceraldehyde 3-phosphate + NAD+ + Phosphate <-> 3-Phospho-D-glyceroyl phosphate + H+ + NADH in the cytosol. Glyceraldehyde-3-phosphate dehydrogenase (EC 1.2.1.12, 1.2.1.59), encoded by k141_11_157 or k141_278_76 or k141_420_28.
- 3-Phospho-D-glyceroyl phosphate + H+ + NADPH -> Glyceraldehyde 3-phosphate + NADP+ + Phosphate in the cytosol. Glyceraldehyde-3-phosphate dehydrogenase (NAD(P)+) (phosphorylating) (EC 1.2.1.13, 1.2.1.59), encoded by k141_11_157 or k141_420_28.
- Glyceraldehyde 3-phosphate + H2O + NADP+ -> 3-Phospho-D-glycerate + 2 H+ + NADPH in the cytosol. GD3P2, encoded by k141_111_20.
- 3-Phospho-D-glycerate + ATP <-> 3-Phospho-D-glyceroyl phosphate + ADP in the cytosol. Phosphoglycerate kinase (EC 2.7.2.3), encoded by k141_420_27.
- D-Glycerate 2-phosphate <-> 3-Phospho-D-glycerate in the cytosol. Phosphoglycerate mutase (EC 5.4.2.1, 5.4.2.11, 5.4.2.12), encoded by k141_160_59 or k141_250_193 or k141_5_351.
- Beta D glucose 6 phosphate <-> D-Fructose 6-phosphate in the cytosol. Glucose 6 phosphate isomerase (EC 5.3.1.9), encoded by k141_276_260.
- ATP + D-Fructose 6-phosphate -> ADP + D-Fructose 1,6-bisphosphate + H+ in the cytosol. Phosphofructokinase (EC 2.7.1.11), encoded by k141_278_18 or k141_459_66 or (k141_278_18 and k141_459_66).
- D-Fructose 1,6-bisphosphate + H2O -> D-Fructose 6-phosphate + Phosphate in the cytosol. Fructose-bisphosphatase (EC 3.1.3.11), encoded by k141_160_142 or k141_276_32 or k141_276_47 or k141_399_55 or k141_420_36 or k141_459_75.
- Alpha-D-glucose 6 phosphate <-> D-Fructose 6-phosphate in the cytosol. Glucose-6-phosphateisomerase,glycosome, encoded by k141_276_260.
- Ethanol + NADP+ <-> Acetaldehyde + H+ + NADPH in the cytosol. Alcohol dehydrogenase (ethanol, NADP) (EC 1.1.1.1, 1.1.1.184, 1.1.1.2, 1.1.1.21, 1.1.1.71), encoded by k141_420_130 or k141_77_163 or k141_81_58 or k141_82_16.
- D-Glycerate 2-phosphate <-> H2O + Phosphoenolpyruvate in the cytosol. Enolase (EC 4.2.1.11), encoded by k141_398_43.
- ADP + H+ + Phosphoenolpyruvate -> ATP + Pyruvate in the cytosol. Pyruvate kinase (EC 2.7.1.40), encoded by k141_278_152 or k141_301_32 or k141_401_440.
- L-Lactate + NAD+ <-> H+ + NADH + Pyruvate in the cytosol. L-lactate dehydrogenase (EC 1.1.1.27), encoded by k141_160_52 or k141_420_341.
- CoA + NAD+ + Pyruvate -> Acetyl-CoA + CO2 + NADH in the cytosol. Pyruvate dehydrogenase (EC 1.2.1.51, 1.2.4.1, 1.8.1.4, 2.3.1.12), encoded by k141_250_77 or (k141_250_77 and k141_250_78) or (k141_250_78 and k141_77_187) or (k141_250_79 and k141_441_23) or (k141_250_77 and k141_250_78 and k141_250_79) or (k141_250_79 and k141_441_23 and k141_77_187).
- CoA + 2 Oxidized ferredoxin + Pyruvate -> Acetyl-CoA + CO2 + 2 Reduced ferredoxin + H+ in the cytosol. Pyruvate-ferredoxin oxidoreductase (EC 1.2.7.1, 1.2.7.11), encoded by k141_11_124.
- ATP + H2O + Pyruvate -> AMP + 2 H+ + Phosphoenolpyruvate + Phosphate in the cytosol. Phosphoenolpyruvate synthase (EC 2.7.9.2), encoded by k141_301_5.
- D-Glucose 1-phosphate + H2O -> D-Glucose + Phosphate in the cytosol. Glucose-1-phosphatase (EC 3.1.3.10), encoded by k141_160_142 or k141_401_90 or k141_459_32.
- D-Glucose 1-phosphate + H2O -> D-Glucose + Phosphate in the periplasm. Glucose-1-phosphatase (EC 3.1.3.10), encoded by k141_401_360 or k141_77_113.
- Dihydrolipolprotein H2S2X + NAD+ -> H+ + Lipoylprotein S2X + NADH in the cytosol. Glycine-cleavage complex (EC 1.8.1.4), encoded by k141_250_77 or k141_77_187 or (k141_250_77 and k141_414_7) or (k141_250_77 and k141_420_5 and k141_420_6).
- ATP + D-Glucose 1-phosphate + H+ -> ADPglucose + Diphosphate in the cytosol. Glucose-1-phosphate adenylyltransferase (EC 2.7.7.27), encoded by k141_11_6 or k141_56_89.
- ATP + Alpha D-glucose -> ADP + Alpha-D-glucose 6 phosphate + H+ in the cytosol. Glucokinase/hexokinase (glc-A), encoded by k141_401_464.
- GTP + Oxaloacetate -> CO2 + GDP + Phosphoenolpyruvate in the cytosol. Phosphoenolpyruvate carboxykinase (GTP) (EC 4.1.1.32), encoded by k141_56_120.
- Glycogen C6H10O5 -> Branching glycogen in the cytosol. 1,4-alpha-glucan branching enzyme (glycogen -> bglycogen) (EC 2.4.1.18), encoded by k141_56_87.
- Branching glycogen -> Glycogen C6H10O5 in the cytosol. Glycogen debranching enzyme (bglycogen -> glycogen) (EC 2.4.1.18), encoded by k141_56_88.

Genes: k141_420_3, k141_420_130, k141_77_163, k141_81_58, k141_82_16, k141_398_43, k141_414_24, k141_5_278, k141_128_7, k141_278_70, k141_420_249, k141_420_26, k141_420_365, k141_5_143, k141_5_144, k141_160_142, k141_276_32, k141_276_47, k141_399_55, k141_420_36, k141_459_75, k141_401_90, k141_459_32, k141_401_360, k141_77_113, k141_276_260, k141_335_23, k141_5_281, k141_11_157, k141_278_76, k141_420_28, k141_250_77, k141_77_187, k141_414_7, k141_420_5, k141_420_6, k141_111_20, k141_56_87, k141_56_88, k141_11_6, k141_56_89, k141_401_464, k141_128_8, k141_401_9, k141_420_327, k141_160_52, k141_420_341, k141_250_78, k141_250_79, k141_441_23, k141_56_120, k141_278_18, k141_459_66, k141_420_27, k141_160_59, k141_250_193, k141_5_351, k141_11_124, k141_301_5, k141_278_152, k141_301_32, k141_401_440, k141_459_69